KBase model GCF_000011965.2: Lipopolysaccharide Biosynthesis / Recycling
Organism: Ruegeria pomeroyi DSS-3
10 reactions.
The model file names no subsystems; reactions are grouped by the subsystem or pathway that their identifiers have in BiGG, VMH, KEGG or MetaCyc, so a group may be only a fragment of its pathway.

1. LPS heptose kinase I (LPS core synthesis) (rxn08708_c0)
   ATP + heptosyl-heptosyl-kdo2-lipidA → ADP + 4 H+ + phospho-heptosyl-heptosyl-kdo2-lipidA  (cytosol)

2. heptosyltransferase III (LPS core synthesis) (rxn08712_c0)
   ADP-L-glycero-D-manno-heptose + phospho-heptosyl-heptosyl-kdo2-lipidA → ADP + heptosyl-phospho-heptosyl-heptosyl-kdo2-lipidA  (cytosol)

3. LPS heptose kinase II (LPS core synthesis) (rxn08709_c0)
   ATP + heptosyl-phospho-heptosyl-heptosyl-kdo2-lipidA → ADP + H+ + phospho-heptosyl-phospho-heptosyl-heptosyl-kdo2-lipidA  (cytosol)

4. 3-deoxy-D-manno-octulosonic acid transferase III (LPS core biosynthesis) (rxn08954_c0)
   CMP-KDO + phospho-heptosyl-phospho-heptosyl-heptosyl-kdo2-lipidA → CMP + H+ + kdo-phospho-heptosyl-phospho-heptosyl-heptosyl-kdo2-lipidA  (cytosol)

5. rhamnosyltransferase I (LPS core biosynthesis) (rxn09225_c0)
   4 H+ + dTDP-rhamnose + kdo-phospho-heptosyl-phospho-heptosyl-heptosyl-kdo2-lipidA → dTDP + inner core oligosaccharide lipid A  (cytosol)

6. glucosyltransferase I (LPS core synthesis) (rxn08618_c0)
   UDP-glucose + inner core oligosaccharide lipid A → UDP + 4 H+ + glucosyl-inner core oligosaccharide lipid A  (cytosol)

7. galactosyltransferase I (LPS core synthesis) (rxn08583_c0)
   UDP-glucose + glucosyl-inner core oligosaccharide lipid A → UDP + galactosyl-glucosyl-inner core oligosaccharide lipid A  (cytosol)

8. glucosyltransferase II (LPS core synthesis) (rxn08619_c0)
   UDP-glucose + galactosyl-glucosyl-inner core oligosaccharide lipid A → UDP + glucosyl-galactosyl-glucosyl-inner core oligosaccharide lipid A  (cytosol)

9. glucosyltransferase III (LPS core synthesis) (rxn08620_c0)
   UDP-glucose + glucosyl-galactosyl-glucosyl-inner core oligosaccharide lipid A → UDP + glucosyl-glucosyl-galactosyl-glucosyl-inner core oligosaccharide lipid A  (cytosol)

10. heptosyltransferase IV (LPS core synthesis) (rxn08713_c0)
   ADP-L-glycero-D-manno-heptose + glucosyl-glucosyl-galactosyl-glucosyl-inner core oligosaccharide lipid A → ADP + core oligosaccharide lipid A  (cytosol)